Cardiolipin Biosynthesis CL(a-13:0/i-17:0/i-13:0/i-21:0) (SMP0047009, PW047915)

Organism: Homo sapiens
Category: Disease

Summary:
Cardiolipin (CL) is an important component of the inner mitochondrial membrane where it constitutes about 20% of the total lipid composition. It is essential for the optimal function of numerous enzymes that are involved in mitochondrial energy metabolism. (Wikipedia) Cardiolipin biosynthesis occurs mainly in the mitochondria, but there also exists an alternative synthesis route for CDP-diacylglycerol that takes place in the endoplasmic reticulum. This second route may supplement this pathway. All membrane-localized enzymes are coloured dark green in the image. First, dihydroxyacetone phosphate (or glycerone phosphate) from glycolysis is used by the cytosolic enzyme glycerol-3-phosphate dehydrogenase [NAD(+)] to synthesize sn-glycerol 3-phosphate. Second, the mitochondrial outer membrane enzyme glycerol-3-phosphate acyltransferase esterifies an acyl-group to the sn-1 position of sn-glycerol 3-phosphate to form 1-acyl-sn-glycerol 3-phosphate (lysophosphatidic acid or LPA). Third, the enzyme 1-acyl-sn-glycerol-3-phosphate acyltransferase converts LPA into phosphatidic acid (PA or 1,2-diacyl-sn-glycerol 3-phosphate) by esterifying an acyl-group to the sn-2 position of the glycerol backbone. PA is then transferred to the inner mitochondrial membrane to continue cardiolipin synthesis. Fourth, magnesium-dependent phosphatidate cytidylyltransferase catalyzes the conversion of PA into CDP-diacylglycerol. Fifth, CDP-diacylglycerol--glycerol-3-phosphate 3-phosphatidyltransferase synthesizes phosphatidylglycerophosphate (PGP). Sixth, phosphatidylglycerophosphatase and protein-tyrosine phosphatase dephosphorylates PGP to form phosphatidylglycerol (PG). Last, cardiolipin synthase catalyzes the synthesis of cardiolipin by transferring a phosphatidyl group from a second CDP-diacylglycerol to PG. It requires a divalent metal cation cofactor. Newly synthesized cardiolipins undergo remodeling, a process carried out by the enzyme tafazzin. A mutated tafazzin gene disrupts this post-synthetic remodeling and causes Barth syndrome (BTHS), an X-linked human disease (PMID: 16973164). BTHS patients seem to lack acyl specificity and consequently, many potential cardiolipin species can exist (PMID: 16226238).

Reactions:
1. NADH + Dihydroxyacetone phosphate + Hydrogen Ion => NAD + Glycerol 3-phosphate; catalyst: Glycerol-3-phosphate dehydrogenase [NAD(+)], cytoplasmic (GPD1)
2. Anteisotridecanoyl-CoA + Glycerol 3-phosphate => Coenzyme A + LPA(a-13:0/0:0); catalyst: Glycerol-3-phosphate acyltransferase 1, mitochondrial (GPAM)
3. Isoheptadecanoyl-CoA + LPA(a-13:0/0:0) => Coenzyme A + PA(a-13:0/i-17:0); catalyst: 1-acyl-sn-glycerol-3-phosphate acyltransferase epsilon (AGPAT5)
4. Cytidine triphosphate + PA(a-13:0/i-17:0) => CDP-DG(a-13:0/i-17:0) + Pyrophosphate; catalyst: Phosphatidate cytidylyltransferase 2 (CDS2); EC 2.7.7.41
5. CDP-DG(a-13:0/i-17:0) + Glycerol 3-phosphate => Cytidine monophosphate + PGP(a-13:0/i-17:0); catalyst: CDP-diacylglycerol--glycerol-3-phosphate 3-phosphatidyltransferase, mitochondrial (PGS1); EC 2.7.8.5
6. Water + PGP(a-13:0/i-17:0) => Phosphate + PG(a-13:0/i-17:0); catalyst: Phosphatidylglycerophosphatase and protein-tyrosine phosphatase 1 (PTPMT1)
7. CDP-DG(i-13:0/i-21:0) + PG(a-13:0/i-17:0) => Cytidine monophosphate + CL(a-13:0/i-17:0/i-13:0/i-21:0); catalyst: Cardiolipin synthase (CRLS1)

Linked pathways:
Glycolysis via Dihydroxyacetone phosphate

Proteins:
Phosphatidate cytidylyltransferase 2 (CDS2, O95674); Cardiolipin synthase (CRLS1, Q9UJA2); CDP-diacylglycerol--glycerol-3-phosphate 3-phosphatidyltransferase, mitochondrial (PGS1, Q32NB8); Glycerol-3-phosphate acyltransferase 1, mitochondrial (GPAM, Q9HCL2); Glycerol-3-phosphate dehydrogenase [NAD(+)], cytoplasmic (GPD1, P21695); Phosphatidylglycerophosphatase and protein-tyrosine phosphatase 1 (PTPMT1, Q8WUK0); 1-acyl-sn-glycerol-3-phosphate acyltransferase epsilon (AGPAT5, Q9NUQ2)

Metabolites:
Anteisotridecanoyl-CoA; CDP-DG(a-13:0/i-17:0); CDP-DG(i-13:0/i-21:0); CL(a-13:0/i-17:0/i-13:0/i-21:0); Coenzyme A; Cytidine monophosphate; Cytidine triphosphate; Dihydroxyacetone phosphate; Glycerol 3-phosphate; Hydrogen Ion; Isoheptadecanoyl-CoA; LPA(a-13:0/0:0); NAD; NADH; PA(a-13:0/i-17:0); PG(a-13:0/i-17:0); PGP(a-13:0/i-17:0); Phosphate; Pyrophosphate; Water

References:
PMID 16678169, PMID 21173190, PMID 22409430, PMID 18238778, PMID 16460752, PMID 24549054, PMID 7772607, PMID 14702039, PMID 17974005